De Novo Triacylglycerol Biosynthesis TG(a-25:0/21:0/i-18:0) (SMP0039048, PW039952)

Organism: Homo sapiens
Category: Metabolite Pathway / Metabolic

Summary:
A triglyceride (TG, triacylglycerol, TAG, or triacylglyceride) is an ester derived from glycerol and three fatty acids. Triglycerides are the main constituents of body fat in humans and other animals, as well as vegetable fat. They are also present in the blood to enable the bidirectional transference of adipose fat and blood glucose from the liver, and are a major component of human skin oils. (Wikipedia) De novo biosynthesis of triglycerides is also known as the phosphatidic acid pathway, and it is mainly associated with the liver and adipose tissue. All membrane-localized enzymes are coloured dark green in the image. First, dihydroxyacetone phosphate (or glycerone phosphate) from glycolysis is used by the cytosolic enzyme glycerol-3-phosphate dehydrogenase [NAD(+)] to synthesize sn-glycerol 3-phosphate. Second, the mitochondrial outer membrane enzyme glycerol-3-phosphate acyltransferase esterifies an acyl-group to the sn-1 position of sn-glycerol 3-phosphate to form 1-acyl-sn-glycerol 3-phosphate (lysophosphatidic acid or LPA). The next three steps are localized to the endoplasmic reticulum membrane. The enzyme 1-acyl-sn-glycerol-3-phosphate acyltransferase converts LPA into phosphatidic acid (1,2-diacyl-sn-glycerol 3-phosphate) by esterifying an acyl-group to the sn-2 position of the glycerol backbone. Next, magnesium-dependent phosphatidate phosphatase catalyzes the conversion of phosphatidic acid into diacylglycerol. Last, the enzyme diacylglycerol O-acyltransferase synthesizes triacylglycerol from diacylglycerol and a fatty acyl-CoA.

Proteins:
Glycerol-3-phosphate acyltransferase 1, mitochondrial (GPAM, Q9HCL2); Glycerol-3-phosphate dehydrogenase [NAD(+)], cytoplasmic (GPD1, P21695); 1-acyl-sn-glycerol-3-phosphate acyltransferase alpha (AGPAT1, Q99943); Diacylglycerol O-acyltransferase 1 (DGAT1, O75907); Phosphatidate phosphatase LPIN1 (LPIN1, Q14693)

Metabolites:
Anteisopentacosanoyl-CoA; Coenzyme A; DG(a-25:0/21:0/0:0); Dihydroxyacetone phosphate; Glycerol 3-phosphate; Heneicosanoyl-CoA; Hydrogen Ion; Isooctadecanoyl-CoA; LPA(a-25:0/0:0); NAD; NADH; PA(a-25:0/21:0); Phosphate; TG(a-25:0/21:0/i-18:0); Water

Steps:
1. NADH + Dihydroxyacetone phosphate + Hydrogen Ion => NAD + Glycerol 3-phosphate; catalyst: Glycerol-3-phosphate dehydrogenase [NAD(+)], cytoplasmic (GPD1)
2. Anteisopentacosanoyl-CoA + Glycerol 3-phosphate => Coenzyme A + LPA(a-25:0/0:0); catalyst: Glycerol-3-phosphate acyltransferase 1, mitochondrial (GPAM)
3. LPA(a-25:0/0:0) + Heneicosanoyl-CoA => Coenzyme A + PA(a-25:0/21:0); catalyst: 1-acyl-sn-glycerol-3-phosphate acyltransferase alpha (AGPAT1)
4. Water + PA(a-25:0/21:0) => DG(a-25:0/21:0/0:0) + Phosphate; catalyst: Phosphatidate phosphatase LPIN1 (LPIN1)
5. DG(a-25:0/21:0/0:0) + Isooctadecanoyl-CoA => Coenzyme A + TG(a-25:0/21:0/i-18:0); catalyst: Diacylglycerol O-acyltransferase 1 (DGAT1)

Linked pathways:
Glycolysis via Dihydroxyacetone phosphate

References:
PMID 18238778, PMID 21873652, PMID 16214399, PMID 8944226, PMID 24549054, PMID 7772607, PMID 14702039, PMID 17974005